Purine metabolism in Fusobacterium varium
Subsystem of 856.21 (emmamglass/PATHGENN), a genome-scale metabolic model of Fusobacterium varium. It holds 66 reactions and 83 genes.
The model file names no subsystems; reactions are grouped by the subsystem or pathway that their identifiers have in BiGG, VMH, KEGG or MetaCyc, so a group may be only a fragment of its pathway.
Identifiers like aoz:HUE56_19560 are KEGG genes, often of other species, which seem to stand in for this genome's matching genes.

1. Sulfate Adenylyltransferase (rxn33490_c), EC 2.7.7.4
   PPi + APS -> Sulfate + ATP  (cytosol)
   Genes: aoz:HUE56_19560 or cck:Ccar_10415 or pmob:HG718_01310 or rpe:RPE_1761 or min:Minf_1880 or chel:AL346_24295

2. Adenylylsulfate Kinase (rxn27688_c), EC 2.7.1.25
   ATP + APS <-> 3-phosphoadenylylsulfate + ADP + H+  (cytosol)
   Genes: aoz:HUE56_19560 or cck:Ccar_10415 or pmob:HG718_01310 or rpe:RPE_1761 or min:Minf_1880 or chel:AL346_24295

3. Adenylate Cyclase, Nucleus (rxn35429_c), EC 4.6.1.1
   ATP -> cAMP + PPi + H+  (cytosol)
   Genes: lep:Lepto7376_2715 or sok:D0B54_20820 or arp:NIES39_E02730 or bof:FQV39_14950 or mic:Mic7113_4163 or ter:Tery_3412 or dwd:DSCW_13720 or emx:FKV68_21460 or lep:Lepto7376_4199 or mtun:MTUNDRAET4_3141 or lfs:HFV01_24045

4. Adenosine 3',5'-Phosphate 5'-Nucleotidohydrolase, Nucleus (rxn35432_c), EC 3.1.4.17, 3.1.4.53
   H2O + cAMP -> AMP + H+  (cytosol)
   Genes: niw:Nisw_07075

5. Guanylate Cyclase, Nucleus (rxn35443_c), EC 4.6.1.1, 4.6.1.2
   GTP -> cGMP + PPi + H+  (cytosol)
   Genes: lep:Lepto7376_2715 or sok:D0B54_20820 or arp:NIES39_E02730 or bof:FQV39_14950 or mic:Mic7113_4163 or ter:Tery_3412 or dwd:DSCW_13720 or emx:FKV68_21460 or lep:Lepto7376_4199 or mtun:MTUNDRAET4_3141 or lfs:HFV01_24045

6. 2'-Deoxyinosine-5'-triphosphate pyrophosphohydrolase (rxn02518_c), EC 3.6.1.-, 3.6.1.19
   dITP + H2O -> dIMP + PPi + 2 H+  (cytosol)
   Genes: ful:C4N20_02265 or pbq:C3V37_07720 or ntr:B0W44_04475 or cst:CLOST_0588

7. XTP pyrophosphohydrolase (rxn01962_c), EC 3.6.1.-, 3.6.1.19, 3.6.1.66
   XTP + H2O -> XMP + PPi + 2 H+  (cytosol)
   Genes: ful:C4N20_02265 or pbq:C3V37_07720 or ntr:B0W44_04475 or cst:CLOST_0588

8. IMP dehydrogenase (rxn27944_c), EC 1.1.1.205
   H2O + NAD + IMP <-> NADH + H+ + XMP  (cytosol)
   Genes: fva:FV113G1_32610 or pyn:PNA2_0926 or aae:aq_2023

9. Gmp Synthetase (rxn27919_c), EC 6.3.4.1, 6.3.5.2
   ATP + NH3 + XMP -> PPi + AMP + 3 H+ + GMP  (cytosol)
   Genes: ful:C4N20_15565 or chv:CHELV3228_0390

10. Guanylate Kinase (rxn32176_c), EC 2.7.4.8
   ATP + H+ + GMP <-> ADP + GDP  (cytosol)
   Genes: ful:C4N20_05285

11. 5'-AMP nucleotidase (rxn30908_c), EC 3.1.3.5
   H2O + GMP <-> Phosphate + Guanosine  (cytosol)
   Genes: fva:FV113G1_04440

12. GMP synthase (rxn38134_c), EC 6.3.5.2
   H2O + ATP + L-Glutamine + XMP -> PPi + AMP + L-Glutamate + 3 H+ + GMP  (cytosol)
   Genes: ful:C4N20_15565 or chv:CHELV3228_0390

13. Xanthosine 5'-Phosphate Phosphohydrolase (rxn33762_c), EC 3.1.3.5
   H2O + XMP -> Phosphate + Xanthosine  (cytosol)
   Genes: fva:FV113G1_04440

14. GTP diphosphohydrolase (diphosphate-forming) (rxn33568_c), EC 3.6.1.19, 3.6.1.8
   H2O + GTP -> PPi + 2 H+ + GMP  (cytosol)
   Genes: ful:C4N20_02265 or pbq:C3V37_07720 or ntr:B0W44_04475 or cst:CLOST_0588 or hyt:HXX25_04770

15. Inosine 5'-triphosphate pyrophosphohydrolase (rxn32148_c), EC 3.6.1.-, 3.6.1.19, 3.6.1.8
   ITP + H2O -> IMP + PPi + 2 H+  (cytosol)
   Genes: ful:C4N20_02265 or pbq:C3V37_07720 or ntr:B0W44_04475 or cst:CLOST_0588 or hyt:HXX25_04770

16. ADENYLOSUCCINATE-SYNTHASE-RXN (rxn27686_c), EC 6.3.4.4
   GTP + L-Aspartate + IMP -> Phosphate + GDP + 2 H+ + Adenylosuccinate  (cytosol)
   Genes: ful:C4N20_09445 or fva:FV113G1_28720

17. 6-N-(1,2-dicarboxyethyl)AMP AMP-lyase (rxn27708_c), EC 4.3.2.2
   Adenylosuccinate <-> AMP + Fumarate  (cytosol)
   Genes: fva:FV113G1_34050 or vig:BKP57_08660

18. 6-N-(1,2-Dicarboxyethyl)Amp Amp-Lyase (rxn35698_c), EC 4.3.2.2
   SAICAR <-> Fumarate + AICAR  (cytosol)
   Genes: fva:FV113G1_34050 or vig:BKP57_08660

19. 10-Formyltetrahydrofolate:5'-phosphoribosyl-5-amino-4- (rxn27692_c), EC 2.1.2.3
   10-Formyltetrahydrofolate + AICAR <-> FAICAR + Tetrahydrofolate  (cytosol)
   Genes: fva:FV113G1_17600

20. Phosphoribosylglycinamide Formyltransferase (rxn32750_c), EC 2.1.2.2
   10-Formyltetrahydrofolate + GAR <-> H+ + Tetrahydrofolate + N-Formyl-GAR  (cytosol)
   Genes: fva:FV113G1_17610

21. Phosphoribosylformylglycinamidine Synthase (rxn32174_c), EC 6.3.5.3
   H2O + ATP + L-Glutamine + N-Formyl-GAR -> 5'-Phosphoribosylformylglycinamidine + ADP + Phosphate + L-Glutamate + H+  (cytosol)
   Genes: hco:LOKO_01542 or ful:C4N20_13405

22. Phosphoribosylformylglycinamidine Cyclo-Ligase (rxn32851_c), EC 6.3.3.1
   ATP + 5'-Phosphoribosylformylglycinamidine <-> AIR + ADP + Phosphate + H+  (cytosol)
   Genes: bpro:PMF13cell1_05378 or ful:C4N20_13425

23. IMP 1,2-hydrolase (decyclizing) (rxn30710_c), EC 2.1.2.3, 3.5.4.10
   FAICAR -> H2O + IMP  (cytosol)
   Genes: fva:FV113G1_17600

24. 5'-AMP nucleotidase (rxn30907_c), EC 3.1.3.5, 3.1.3.99
   H2O + IMP <-> Phosphate + Inosine  (cytosol)
   Genes: fva:FV113G1_04440

25. Deoxyguanosine:orthophosphate ribosyltransferase (rxn01446_c), EC 2.4.2.1, 2.4.2.4
   deoxyribose-1-phosphate + Guanine -> Deoxyguanosine + Phosphate  (cytosol)
   Genes: fva:FV113G1_32880

26. dGTP triphosphohydrolase (rxn01352_c), EC 3.1.5.1
   H2O + dGTP <-> Deoxyguanosine + H+ + Triphosphate  (cytosol)
   Genes: bcep:APZ15_00265

27. Phosphoribosylaminoimidazole-Succinocarboxamide Synthetase (rxn37546_c), EC 6.3.2.6
   5'-Phosphoribosyl-4-carboxy-5-aminoimidazole + ATP + L-Aspartate -> SAICAR + ADP + Phosphate + 2 H+  (cytosol)
   Genes: fva:FV113G1_11900 or fva:FV113G1_17640

28. Atp:Damp Phosphotransferase (rxn32473_c), EC 2.7.4.11, 2.7.4.3
   dAMP + ATP + H+ <-> dADP + ADP  (cytosol)
   Genes: fva:FV113G1_34410

29. 2'-Deoxyadenosine 5'-diphosphate:oxidized-thioredoxin (rxn30428_c), EC 1.17.4.1
   ADP + trdrd <-> H2O + dADP + trdox  (cytosol)
   Genes: fva:FV113G1_09430 or ful:C4N20_07850 or fva:FV113G1_32480 or pro:HMPREF0669_00685

30. dATP:pyruvate 2-O-phosphotransferase (rxn35439_c), EC 2.7.1.40
   Phosphoenolpyruvate + H+ + dADP <-> Pyruvate + dATP  (cytosol)
   Genes: fva:FV113G1_15240 or fva:FV113G1_02380

31. GTP:pyruvate 2-O-phosphotransferase (rxn35442_c), EC 2.7.1.40
   GDP + Phosphoenolpyruvate + H+ <-> Pyruvate + GTP  (cytosol)
   Genes: fva:FV113G1_15240 or fva:FV113G1_02380

32. dATP:pyruvate O2-phosphotransferase (rxn35430_c), EC 2.7.1.40
   Phosphoenolpyruvate + H+ + dGDP <-> Pyruvate + dGTP  (cytosol)
   Genes: fva:FV113G1_15240 or fva:FV113G1_02380

33. 2'-Deoxyguanosine 5'-triphosphate diphosphohydrolase (rxn32974_c), EC 3.6.1.-, 3.6.1.19
   dGTP + H2O -> dGMP + PPi + 2 H+  (cytosol)
   Genes: ful:C4N20_02265 or pbq:C3V37_07720 or ntr:B0W44_04475 or cst:CLOST_0588

34. Dgmp Phosphotransferase (rxn32939_c), EC 2.7.4.12, 2.7.4.8
   ATP + H+ + dGMP <-> ADP + dGDP  (cytosol)
   Genes: ful:C4N20_05285

35. 2'-Deoxyguanosine 5'-diphosphate:oxidized-thioredoxin (rxn30429_c), EC 1.17.4.1
   GDP + trdrd <-> dGDP + H2O + trdox  (cytosol)
   Genes: fva:FV113G1_09430 or ful:C4N20_07850 or fva:FV113G1_32480 or pro:HMPREF0669_00685

36. 2'-Deoxyguanosine 5'-monophosphate phosphohydrolase (rxn32378_c), EC 3.1.3.5
   H2O + dGMP -> Phosphate + Deoxyguanosine  (cytosol)
   Genes: fva:FV113G1_04440

37. Adenylokinase (rxn27685_c), EC 2.7.4.3
   ATP + AMP + H+ <-> 2 ADP  (cytosol)
   Genes: fva:FV113G1_34410

38. Gtp Diphosphokinase (rxn33193_c), EC 2.7.6.5
   ATP + GTP <-> AMP + 2 H+ + Guanosine 5'-triphosphate,3'-diphosphate  (cytosol)
   Genes: fva:FV113G1_22770 or fva:FV113G1_17550

39. Guanosine-5'-Triphosphate,3'-Diphosphate Pyrophosphatase (rxn33412_c), EC 3.6.1.11, 3.6.1.40
   Guanosine 5'-triphosphate,3'-diphosphate + H2O -> Guanosine 3',5'-bis(diphosphate) + Phosphate + H+  (cytosol)
   Genes: tcm:HL41_06670 or tid:Thein_0147 or ful:C4N20_10850 or tav:G4V39_10830

40. Guanosine-3',5'-bis(diphosphate) 3'-pyrophosphohydrolase (rxn33062_c), EC 3.1.7.2
   H2O + Guanosine 3',5'-bis(diphosphate) -> GDP + PPi  (cytosol)
   Genes: fva:FV113G1_22770

41. Diphosphate 5-Phospho-Alpha-D-Ribosyltransferase (rxn32386_c), EC 2.4.2.22, 2.4.2.7, 2.4.2.8
   PRPP + Guanine -> PPi + H+ + GMP  (cytosol)
   Genes: ful:C4N20_16310 or fva:FV113G1_12490 or fva:FV113G1_15010 or syf:Synpcc7942_2454

42. 1-(5'-Phosphoribosyl)-5-Amino-4-Imidazolecarboxamide:Pyrophosphate Phosphoribosyltransferase (rxn03039_c), EC 2.4.2.7
   5-Amino-4-imidazolecarboxyamide + PRPP -> AICAR + PPi + H+  (cytosol)
   Genes: ful:C4N20_16310 or syf:Synpcc7942_2454

43. Glutamine Ribosylpyrophosphate 5-Phosphate Amidotransferase (rxn28100_c), EC 2.4.2.14
   H2O + L-Glutamine + PRPP -> 5-Phosphoribosylamine + PPi + L-Glutamate + H+  (cytosol)
   Genes: fva:FV113G1_17630

44. Phosphoribosylglycinamide Synthetase (rxn27916_c), EC 6.3.4.13
   ATP + Glycine + 5-Phosphoribosylamine -> ADP + Phosphate + H+ + GAR  (cytosol)
   Genes: aae:aq_742 or ful:C4N20_13440

45. 3.6.4.9-RXN (rxn38233_c), EC 3.6.1.15, 3.6.1.3, 3.6.1.5
   H2O + ATP -> ADP + Phosphate + H+  (cytosol)
   Genes: mana:MAMMFC1_02834 or fva:FV113G1_05260 or smn:SMA_1967 or saf:SULAZ_1426 or clb:Clo1100_1836 or cfm:BJL90_02685 or hyt:HXX25_04770 or ccu:Ccur_11220

46. 5-carboxyamino-1-(5-phospho-D-ribosyl)imidazole carboxymutase (rxn05115_c), EC 5.4.99.18
   5'-Phosphoribosyl-4-carboxy-5-aminoimidazole -> 5-phosphoribosyl-5-carboxyaminoimidazole + H+  (cytosol)
   Genes: thy:A3L12_03135 or fva:FV113G1_17650

47. APS:ATP adenylyltransferase (rxn35431_c), EC 2.7.7.53
   ATP + APS -> AppppA + Sulfate + H+  (cytosol)
   Genes: pyn:PNA2_1521

48. ADP:ATP adenylyltransferase (rxn35428_c), EC 2.7.7.53
   ATP + ADP -> Phosphate + H+ + AppppA  (cytosol)
   Genes: pyn:PNA2_1521

49. Adp-Ribose Pyrophosphatase (rxn28560_c), EC 3.6.1.-, 3.6.1.13, 3.6.1.21
   ADPribose + H2O -> AMP + 2 H+ + ribose-5-phosphate  (cytosol)
   Genes: fva:FV113G1_02620 or fva:FV113G1_19450

50. Allantoate deiminase (rxn33359_c), EC 3.5.3.9
   Allantoate + H2O + 2 H+ <-> Ureidoglycine + CO2 + NH3  (cytosol)
   Genes: ful:C4N20_15285

51. 5'-Nucleotidase (rxn31973_c), EC 3.1.3.5
   H2O + AMP -> Phosphate + Adenosine  (cytosol)
   Genes: fva:FV113G1_04440

52. Purine Nucleoside Phosphorylase (rxn30188_c), EC 2.4.2.1
   Adenosine + Phosphate <-> Adenine + Ribose 1-phosphate  (cytosol)
   Genes: fva:FV113G1_32880

53. Deoxyadenosine:orthophosphate ribosyltransferase (rxn01859_c), EC 2.4.2.1
   Adenine + deoxyribose-1-phosphate -> Deoxyadenosine + Phosphate  (cytosol)
   Genes: fva:FV113G1_32880

54. ADENPRIBOSYLTRAN-RXN (rxn38024_c), EC 2.4.2.7, 2.4.2.8
   PRPP + Adenine -> PPi + AMP + H+  (cytosol)
   Genes: ful:C4N20_16310 or fva:FV113G1_12490 or syf:Synpcc7942_2454

55. Adenine aminohydrolase (rxn00926_c), EC 3.5.4.2
   H2O + H+ + Adenine <-> NH3 + HYXN  (cytosol)
   Genes: fva:FV113G1_04910 or fva:FV113G1_09830 or rxy:Rxyl_1744

56. Inosine:Phosphate Alpha-D-Ribosyltransferase (rxn01358_c), EC 2.4.2.1, 2.4.2.15
   HYXN + Ribose 1-phosphate -> Inosine + Phosphate  (cytosol)
   Genes: fva:FV113G1_32880

57. Deoxyinosine:orthophosphate ribosyltransferase (rxn01985_c), EC 2.4.2.1, 2.4.2.4
   HYXN + deoxyribose-1-phosphate -> Deoxyinosine + Phosphate  (cytosol)
   Genes: fva:FV113G1_32880

58. Hypoxanthine:Nad+ Oxidoreductase (rxn32917_c), EC 1.17.1.4
   H2O + NAD + HYXN <-> NADH + H+ + XAN  (cytosol)
   Genes: azl:AZL_c04690 or mta:Moth_1999

59. Xanthosine:Orthophosphate Ribosyltransferase (rxn33382_c), EC 2.4.2.-, 2.4.2.1
   XAN + Ribose 1-phosphate -> Xanthosine + Phosphate  (cytosol)
   Genes: fva:FV113G1_32880

60. Xanthine Dehydrogenase (rxn31779_c), EC 1.1.1.204, 1.17.1.4
   H2O + NAD + XAN <-> Urate + NADH + H+  (cytosol)
   Genes: azl:AZL_c04690 or mta:Moth_1999

61. Urate,Nadh:Oxygen Oxidoreductase (5-Hydroxyisourate Forming) (rxn16356_c), EC 1.14.13.113
   NADH + O2 + H+ + Urate -> 5-Hydroxyisourate + H2O + NAD  (cytosol)
   Genes: kgy:EHF36_08190

62. Xmp:Pyrophosphate Phosphoribosyltransferase (rxn33365_c), EC 2.4.2.22, 2.4.2.8
   PRPP + XAN -> PPi + H+ + XMP  (cytosol)
   Genes: fva:FV113G1_12490 or fva:FV113G1_15010

63. Hypoxanthine Phosphoribosyltransferase (rxn32969_c), EC 2.4.2.8
   PRPP + HYXN -> PPi + H+ + IMP  (cytosol)
   Genes: fva:FV113G1_12490

64. Purine Nucleoside Phosphorylase (rxn30189_c), EC 2.4.2.1, 2.4.2.15
   Guanine + Ribose 1-phosphate -> Guanosine + Phosphate  (cytosol)
   Genes: fva:FV113G1_32880

65. 2'-Deoxyadenosine 5'-monophosphate phosphohydrolase (rxn33474_c), EC 3.1.3.5
   H2O + dAMP -> Phosphate + Deoxyadenosine  (cytosol)
   Genes: fva:FV113G1_04440

66. ATP Pyrophosphatase (rxn33891_c), EC 3.6.1.8
   H2O + ATP -> PPi + AMP + 2 H+  (cytosol)
   Genes: hyt:HXX25_04770

Genes: aoz:HUE56_19560, cck:Ccar_10415, pmob:HG718_01310, rpe:RPE_1761, min:Minf_1880, chel:AL346_24295, lep:Lepto7376_2715, sok:D0B54_20820, arp:NIES39_E02730, bof:FQV39_14950, mic:Mic7113_4163, ter:Tery_3412, dwd:DSCW_13720, emx:FKV68_21460, lep:Lepto7376_4199, mtun:MTUNDRAET4_3141, lfs:HFV01_24045, ful:C4N20_02265, pbq:C3V37_07720, ntr:B0W44_04475, cst:CLOST_0588, hyt:HXX25_04770, fva:FV113G1_32880, fva:FV113G1_11900, fva:FV113G1_17640, tcm:HL41_06670, tid:Thein_0147, ful:C4N20_10850, tav:G4V39_10830, fva:FV113G1_34410, fva:FV113G1_22770, fva:FV113G1_17550, fva:FV113G1_09430, ful:C4N20_07850, fva:FV113G1_32480, pro:HMPREF0669_00685, fva:FV113G1_34050, vig:BKP57_08660, fva:FV113G1_32610, pyn:PNA2_0926, aae:aq_2023, fva:FV113G1_15240, fva:FV113G1_02380, ful:C4N20_16310, fva:FV113G1_12490, syf:Synpcc7942_2454, fva:FV113G1_15010, bcep:APZ15_00265, ful:C4N20_05285, fva:FV113G1_17630, mana:MAMMFC1_02834, fva:FV113G1_05260, smn:SMA_1967, saf:SULAZ_1426, clb:Clo1100_1836, cfm:BJL90_02685, ccu:Ccur_11220, fva:FV113G1_04910, fva:FV113G1_09830, rxy:Rxyl_1744, ful:C4N20_09445, fva:FV113G1_28720, thy:A3L12_03135, fva:FV113G1_17650, pyn:PNA2_1521, fva:FV113G1_17610, azl:AZL_c04690, mta:Moth_1999, aae:aq_742, ful:C4N20_13440, kgy:EHF36_08190, fva:FV113G1_02620, fva:FV113G1_19450, ful:C4N20_15565, chv:CHELV3228_0390, hco:LOKO_01542, ful:C4N20_13405, ful:C4N20_15285, fva:FV113G1_04440, bpro:PMF13cell1_05378, ful:C4N20_13425, fva:FV113G1_17600, niw:Nisw_07075